105219.63 (emmamglass/ProbioticsAndWomensHealth): Styrene degradation
Organism: Ralstonia mannitolilytica
3 reactions and 6 genes.
The model file names no subsystems; reactions are grouped by the subsystem or pathway that their identifiers have in BiGG, VMH, KEGG or MetaCyc, so a group may be only a fragment of its pathway.
Identifiers like rmn:TK49_05425 are KEGG genes, often of other species, which seem to stand in for this genome's matching genes.

1. rxn03798 (rxn03798_c), EC 2.8.3.1
   Acetate + Lactoyl-CoA ⇌ Acetyl-CoA + L-Lactate  (cytosol)
   Genes: rmn:TK49_05425

2. Acrylamidase (rxn38278_c), EC 3.5.1.4
   Acrylamide + H2O → Acrylate + NH3  (cytosol)
   Genes: vei:Veis_0353 or lagg:B0E33_10030 or rmn:TK49_11595 or fbt:D770_25305

3. NIT2 (NITRILASE 2) (rxn31354_c), EC 3.5.5.1
   NH3 + PACT → Benzyl cyanide + 2 H2O + H+  (cytosol)
   Genes: dar:Daro_3329

Genes: rmn:TK49_05425, vei:Veis_0353, lagg:B0E33_10030, rmn:TK49_11595, fbt:D770_25305, dar:Daro_3329